AGORA2 Escherichia coli KTE136: Benzoate degradation
Organism: Escherichia coli KTE136
3 reactions and 2 genes.

- CoA + 3-Oxoadipyl-CoA -> Acetyl-CoA + Succinyl-CoA in the cytosol. 3-oxoadipyl-CoA thiolase (EC 2.3.1.174), no gene assigned.
- cis-1,2-dihydroxycyclohexa-3,5-diene-1-carboxylate + NAD+ -> Catechol + CO2 + H+ + NADH in the cytosol. 1,2-dihydrodihydroxybenzoate dehydrogenase (EC 1.3.1.25), encoded by WP_000347633.1. MetaNetX MNXR989.
- Benzoylformate + H+ <-> Benzaldehyde + CO2 in the cytosol. benzoylformate carboxy-lyase, encoded by A1YO_RS11175.